1A01_fsa_assembly_RAST_fbamodel_SEED_model (ashi198/FBA_analysis): Riboflavin metabolism
Organism: an organism or community that the file does not name
9 reactions and 10 genes.
The model file names no subsystems; reactions are grouped by the subsystem or pathway that their identifiers have in BiGG, VMH, KEGG or MetaCyc, so a group may be only a fragment of its pathway.

reaction | equation | compartment | EC | gene rule | PMID
rxn05040_c0: D ribulose 5 phosphate formate lyase L 3 4 dihydroxybutan 2 one 4 phosphate forming | D-Ribulose5-phosphate → Formate + H+ + 3-4-dihydroxy-2-butanone4-phosphate | cytosol_0 | 4.1.99.12 | 1A01.fsa_assembly.RAST.CDS.4273 or 1A01.fsa_assembly.RAST.CDS.1482 | -
rxn03080_c0: 5 amino 6 D ribitylaminouracil butanedionetransferase | 4--1-D-Ribitylamino-5-aminouracil + 3-4-dihydroxy-2-butanone4-phosphate → 2 H2O + Phosphate + H+ + 6-7-Dimethyl-8--1-D-ribityllumazine | cytosol_0 | 2.5.1.78 | 1A01.fsa_assembly.RAST.CDS.1483 | -
rxn00048_c0: 6 7 Dimethyl 8 1 D ribityllumazine 6 7 dimethyl 8 1 D ribityllumazine 2 3 butanediyltransferase | H+ + 2 6-7-Dimethyl-8--1-D-ribityllumazine → Riboflavin + 4--1-D-Ribitylamino-5-aminouracil | cytosol_0 | 2.5.1.9 | 1A01.fsa_assembly.RAST.CDS.1481 or 1A01.fsa_assembly.RAST.CDS.104 | -
rxn00392_c0: ATP:riboflavin 5'-phosphotransferase | ATP + Riboflavin ⇌ ADP + FMN + H+ | cytosol_0 | 2.7.1.26 | 1A01.fsa_assembly.RAST.CDS.4842 | -
rxn00122_c0: ATP:FMN adenylyltransferase | ATP + FMN → PPi + FAD | cytosol_0 | 2.7.7.2 | 1A01.fsa_assembly.RAST.CDS.4842 | -
rxn00300_c0: GTP 7 8 8 9 dihydrolase diphosphate forming | 3 H2O + GTP → PPi + Formate + 3 H+ + 2,5-Diamino-6-(5'-phosphoribosylamino)-4-pyrimidineone | cytosol_0 | 3.5.4.25 | 1A01.fsa_assembly.RAST.CDS.2034 or 1A01.fsa_assembly.RAST.CDS.3291 or 1A01.fsa_assembly.RAST.CDS.1482 | -
rxn02475_c0: 2 5 Diamino 6 hydroxy 4 5 phosphoribosylamino pyrimidine 2 aminohydrolase | H2O + H+ + 2,5-Diamino-6-(5'-phosphoribosylamino)-4-pyrimidineone → NH3 + 5-Amino-6--5-phosphoribosylaminouracil | cytosol_0 | 3.5.4.26 | 1A01.fsa_assembly.RAST.CDS.831 or 1A01.fsa_assembly.RAST.CDS.1480 | -
rxn02474_c0: 5-amino-6-(5-phosphoribitylamino)uracil:NADP+ 1'-oxidoreductase | NADP + 5-Amino-6--5-phosphoribitylaminouracil ⇌ NADPH + H+ + 5-Amino-6--5-phosphoribosylaminouracil | cytosol_0 | 1.1.1.193 | 1A01.fsa_assembly.RAST.CDS.1480 | -
rxn10506_c0: 2,5-diamino-6-ribitylamino-4(3H)-pyrimidinone 5'-phosphate deaminase | H2O + H+ + 2,5-diamino-6-ribitylamino-4(3H)-pyrimidinone 5'-phosphate → NH3 + 5-Amino-6--5-phosphoribitylaminouracil | cytosol_0 | 3.5.4.- | 1A01.fsa_assembly.RAST.CDS.831 or 1A01.fsa_assembly.RAST.CDS.1480 | -